Phosphate and sulfur in an organism or community that the file does not name
Subsystem of lane821s003041_shovill (franciscozorrilla/soil_auxo), a genome-scale metabolic model of an organism or community that the file does not name. It holds 8 reactions and 3 genes.
The model file names no subsystems; reactions are grouped by the subsystem or pathway that their identifiers have in BiGG, VMH, KEGG or MetaCyc, so a group may be only a fragment of its pathway.

1. FMN dependent monooxygenase  ethanesulfonate (FDMO1)
   Ethanesulfonate + Flavin mononucleotide reduced C17H21N4O9P + O2 => Acetaldehyde + FMN C17H19N4O9P + H2O + H+ + Sulfite  (cytosol)
   Genes: contig00002_152

2. Sulfite reductase  NADPH2 (SULR_1), EC 1.8.1.2
   3 H2O + Hydrogen sulfide + 3 Nicotinamide adenine dinucleotide phosphate <=> 5 H+ + 3 Nicotinamide adenine dinucleotide phosphate - reduced + Sulfite  (cytosol)
   Genes: contig00008_160 or contig00008_161

3. FMN dependent monooxygenase  butanesulfonate (FDMO2_1)
   Butanesulfonate + Flavin mononucleotide reduced C17H21N4O9P + O2 => Butanal + FMN C17H19N4O9P + H2O + H+ + Sulfite  (cytosol)
   Genes: contig00002_152

4. FMN dependent monooxygenase  hexanesulfonate (FDMO3_1)
   Flavin mononucleotide reduced C17H21N4O9P + Hexanesulfonate + O2 => FMN C17H19N4O9P + H2O + H+ + Hexanal + Sulfite  (cytosol)
   Genes: contig00002_152

5. FMN dependent monooxygenase  taurine (FDMO4_1)
   Flavin mononucleotide reduced C17H21N4O9P + O2 + Taurine => Aminoacetaldehyde C2H5NO + FMN C17H19N4O9P + H2O + H+ + Sulfite  (cytosol)
   Genes: contig00002_152

6. FMN dependent monooxygenase  sulfoacetate (FDMO5_1)
   Flavin mononucleotide reduced C17H21N4O9P + O2 + Sulfoacetate => FMN C17H19N4O9P + Glyoxylate + H2O + H+ + Sulfite  (cytosol)
   Genes: contig00002_152

7. FMN dependent monooxygenase  isethionate (FDMO6_1)
   Flavin mononucleotide reduced C17H21N4O9P + Isethionate + O2 => FMN C17H19N4O9P + Glycolaldehyde + H2O + H+ + Sulfite  (cytosol)
   Genes: contig00002_152

8. FmnRD dependent monooxygenase  methanesulfonate (FDMO_1)
   Flavin mononucleotide reduced C17H21N4O9P + Methanesulfonate + O2 => Formaldehyde + FMN C17H19N4O9P + H2O + H+ + Sulfite  (cytosol)
   Genes: contig00002_152

Genes: contig00002_152, contig00008_160, contig00008_161